Arginine and proline metabolism in an organism or community that the file does not name
Subsystem of sc_annotated_hierarchical (weilandtd/flux-transfomer), a genome-scale metabolic model of an organism or community that the file does not name. It holds 12 reactions.
The model file names no subsystems; reactions are grouped by the subsystem or pathway that their identifiers have in BiGG, VMH, KEGG or MetaCyc, so a group may be only a fragment of its pathway.

- gamma-aminobutyrate + 2-oxoglutarate → L-glutamate + succinic semialdehyde in the cytosol. 4-aminobutyrate transaminase (EC 2.6.1.19), no gene assigned.
- ATP + L-glutamate → ADP + L-gamma-glutamyl phosphate in the cytosol. Glutamate 5-kinase (EC 2.7.2.11), no gene assigned.
- H2O + NADP(+) + succinic semialdehyde → 2 H+ + NADPH + succinate in the cytosol. Succinate-semialdehyde dehydrogenase (NADP) (EC 1.2.1.16, 1.2.1.79), no gene assigned.
- N-acetyl-L-glutamate + ATP → N-acetyl-L-gamma-glutamyl phosphate + ADP in the mitochondrion. Acetylglutamate kinase (EC 2.7.2.8), no gene assigned.
- 2 ATP + L-glutamine + H2O + bicarbonate → 2 ADP + carbamoyl phosphate + L-glutamate + 2 H+ + phosphate in the cytosol. Carbamoyl-phosphate synthase (glutamine-hydrolysing) (EC 6.3.5.5), no gene assigned.
- carbamoyl phosphate + ornithine → L-citrulline + H+ + phosphate in the cytosol. Ornithine carbamoyltransferase (EC 2.1.3.3), no gene assigned.
- L-aspartate + ATP + L-citrulline ⇌ AMP + (N(omega)-L-arginino)succinic acid + H+ + diphosphate in the cytosol. Argininosuccinate synthase (EC 6.3.4.5), no gene assigned.
- (N(omega)-L-arginino)succinic acid ⇌ L-arginine + fumarate in the cytosol. Argininosuccinate lyase (EC 4.3.2.1), no gene assigned.
- 2-oxoglutarate + ornithine → L-glutamic 5-semialdehyde + L-glutamate in the cytosol. Ornithine transaminase (EC 2.6.1.13), no gene assigned.
- 1-pyrroline-5-carboxylate + 2 H+ + NADPH → NADP(+) + L-proline in the cytosol. Pyrroline-5-carboxylate reductase (EC 1.5.1.2), no gene assigned.
- FAD + L-proline → 1-pyrroline-5-carboxylate + FADH2 in the mitochondrion. Proline dehydrogenase (EC 1.5.-.-, 1.5.99.8), no gene assigned.
- 1-pyrroline-5-carboxylate + 2 H2O + NAD ⇌ L-glutamate + H+ + NADH in the mitochondrion. 1-pyrroline-5-carboxylate dehydrogenase (EC 1.2.1.88, 1.5.1.12), no gene assigned.